modelSCE_Inulinase (edkerk/pcSecYeastSpecies): Transport (part 6 of 40)
Organism: Saccharomyces cerevisiae S288C
9745 reactions and 290 genes.
The model file names no subsystems; reactions are grouped by the subsystem or pathway that their identifiers have in BiGG, VMH, KEGG or MetaCyc, so a group may be only a fragment of its pathway.

1119. phosphatidylethanolamine (1-16:1, 2-16:1) transport, Golgi membrane-ER membrane
   phosphatidylethanolamine (1-16:1, 2-16:1) [endoplasmic reticulum membrane] -> phosphatidylethanolamine (1-16:1, 2-16:1) [Golgi membrane]
   Genes: DRS2

1120. phosphatidylethanolamine (1-16:1, 2-16:1) transport, Golgi membrane-ER membrane
   phosphatidylethanolamine (1-16:1, 2-16:1) [Golgi membrane] -> phosphatidylethanolamine (1-16:1, 2-16:1) [endoplasmic reticulum membrane]
   Genes: DRS2

1121. phosphatidylethanolamine (1-16:1, 2-16:1) transport, vacuolar membrane-ER membrane
   phosphatidylethanolamine (1-16:1, 2-16:1) [vacuolar membrane] <-> phosphatidylethanolamine (1-16:1, 2-16:1) [endoplasmic reticulum membrane]

1122. phosphatidylethanolamine (1-16:1, 2-16:1) transport, ER membrane-cell envelope
   phosphatidylethanolamine (1-16:1, 2-16:1) [endoplasmic reticulum membrane] -> phosphatidylethanolamine (1-16:1, 2-16:1) [cell envelope]
   Genes: DRS2

1123. phosphatidylethanolamine (1-16:1, 2-16:1) transport, ER membrane-cell envelope
   phosphatidylethanolamine (1-16:1, 2-16:1) [cell envelope] -> phosphatidylethanolamine (1-16:1, 2-16:1) [endoplasmic reticulum membrane]
   Genes: DRS2

1124. phosphatidylethanolamine (1-16:1, 2-16:1) [endoplasmic reticulum membrane] SLIME rxn
   phosphatidylethanolamine (1-16:1, 2-16:1) [endoplasmic reticulum membrane] -> 0.508826 C16:1 chain [cytoplasm] + 0.687939 phosphatidylethanolamine backbone [endoplasmic reticulum membrane]

1125. GPI-anchor assembly, step 6
   phosphatidylethanolamine (1-16:1, 2-16:1) [endoplasmic reticulum membrane] + 6-O-(alpha-D-mannosyl-(1-4)-alpha-D-glucosaminyl)-O-acyl-1-phosphatidyl-1D-myo-inositol [endoplasmic reticulum] -> diglyceride (1-16:1, 2-16:1) [endoplasmic reticulum membrane] + 6-O-{2-O-((2-aminoethyl)phosphoryl)-alpha-D-mannosyl-(1-4)-alpha-D-glucosaminyl}-O-acyl-1-phosphatidyl-1D-myo-inositol [endoplasmic reticulum]
   Genes: MCD4

1126. GPI-anchor assembly, step 10
   phosphatidylethanolamine (1-16:1, 2-16:1) [endoplasmic reticulum membrane] + 6-O-alpha-D-mannosyl-(1-2)-{alpha-D-mannosyl-(1-2)-alpha-D-mannosyl-(1-6)-2-O-((2-aminoethyl)phosphoryl)-alpha-D-mannosyl-(1-4)-alpha-D-glucosaminyl}-O-acyl-1-phosphatidyl-1D-myo-inositol [endoplasmic reticulum] -> diglyceride (1-16:1, 2-16:1) [endoplasmic reticulum membrane] + 6-O-alpha-D-mannosyl-(1-2)-{alpha-D-mannosyl-2-O-((2-aminoethyl)phosphoryl)-(1-2)-alpha-D-mannosyl-(1-6)-2-O-((2-aminoethyl)phosphoryl)-alpha-D-mannosyl-(1-4)-alpha-D-glucosaminyl}-O-acyl-1-phosphatidyl-1D-myo-inositol [endoplasmic reticulum]
   Genes: GPI13

1127. GPI-anchor assembly, step 11
   phosphatidylethanolamine (1-16:1, 2-16:1) [endoplasmic reticulum membrane] + 6-O-alpha-D-mannosyl-(1-2)-{alpha-D-mannosyl-2-O-((2-aminoethyl)phosphoryl)-(1-2)-alpha-D-mannosyl-(1-6)-2-O-((2-aminoethyl)phosphoryl)-alpha-D-mannosyl-(1-4)-alpha-D-glucosaminyl}-O-acyl-1-phosphatidyl-1D-myo-inositol [endoplasmic reticulum] -> diglyceride (1-16:1, 2-16:1) [endoplasmic reticulum membrane] + 6-O-2-O-((2-aminoethyl)phosphoryl)-alpha-D-mannosyl-(1-2)-{alpha-D-mannosyl-2-O-((2-aminoethyl)phosphoryl)-(1-2)-alpha-D-mannosyl-(1-6)-2-O-((2-aminoethyl)phosphoryl)-alpha-D-mannosyl-(1-4)-alpha-D-glucosaminyl}-O-acyl-1-phosphatidyl-1D-myo-inositol [endoplasmic reticulum]
   Genes: LAS21

1128. GPI-anchor assembly, step 11
   phosphatidylethanolamine (1-16:1, 2-16:1) [endoplasmic reticulum membrane] + 6-O-alpha-D-mannosyl-(1-2)-{alpha-D-mannosyl-2-O-((2-aminoethyl)phosphoryl)-(1-2)-alpha-D-mannosyl-(1-6)-2-O-((2-aminoethyl)phosphoryl)-alpha-D-mannosyl-(1-4)-alpha-D-glucosaminyl}-O-acyl-1-phosphatidyl-1D-myo-inositol [endoplasmic reticulum] -> diglyceride (1-16:1, 2-16:1) [endoplasmic reticulum membrane] + 6-O-2-O-((2-aminoethyl)phosphoryl)-alpha-D-mannosyl-(1-2)-{alpha-D-mannosyl-2-O-((2-aminoethyl)phosphoryl)-(1-2)-alpha-D-mannosyl-(1-6)-2-O-((2-aminoethyl)phosphoryl)-alpha-D-mannosyl-(1-4)-alpha-D-glucosaminyl}-O-acyl-1-phosphatidyl-1D-myo-inositol [endoplasmic reticulum]
   Genes: GPI11

1129. GPI-anchor assembly, step 10
   phosphatidylethanolamine (1-16:1, 2-16:1) [endoplasmic reticulum membrane] + 6-O-alpha-D-mannosyl-(1-2)-{alpha-D-mannosyl-(1-2)-alpha-D-mannosyl-(1-6)-2-O-((2-aminoethyl)phosphoryl)-alpha-D-mannosyl-(1-4)-alpha-D-glucosaminyl}-O-acyl-1-phosphatidyl-1D-myo-inositol [endoplasmic reticulum] -> diglyceride (1-16:1, 2-16:1) [endoplasmic reticulum membrane] + 6-O-alpha-D-mannosyl-(1-2)-{alpha-D-mannosyl-2-O-((2-aminoethyl)phosphoryl)-(1-2)-alpha-D-mannosyl-(1-6)-2-O-((2-aminoethyl)phosphoryl)-alpha-D-mannosyl-(1-4)-alpha-D-glucosaminyl}-O-acyl-1-phosphatidyl-1D-myo-inositol [endoplasmic reticulum]
   Genes: GPI11

1130. phosphatidylethanolamine (1-18:0, 2-16:1) transport, mitochondrial membrane-ER membrane
   phosphatidylethanolamine (1-18:0, 2-16:1) [mitochondrial membrane] <-> phosphatidylethanolamine (1-18:0, 2-16:1) [endoplasmic reticulum membrane]

1131. phosphatidylethanolamine (1-18:0, 2-16:1) transport, ER membrane-lipid particle
   phosphatidylethanolamine (1-18:0, 2-16:1) [endoplasmic reticulum membrane] <-> phosphatidylethanolamine (1-18:0, 2-16:1) [lipid particle]

1132. phosphatidylethanolamine (1-18:0, 2-16:1) transport, Golgi membrane-ER membrane
   phosphatidylethanolamine (1-18:0, 2-16:1) [endoplasmic reticulum membrane] -> phosphatidylethanolamine (1-18:0, 2-16:1) [Golgi membrane]
   Genes: DRS2

1133. phosphatidylethanolamine (1-18:0, 2-16:1) transport, Golgi membrane-ER membrane
   phosphatidylethanolamine (1-18:0, 2-16:1) [Golgi membrane] -> phosphatidylethanolamine (1-18:0, 2-16:1) [endoplasmic reticulum membrane]
   Genes: DRS2

1134. phosphatidylethanolamine (1-18:0, 2-16:1) transport, vacuolar membrane-ER membrane
   phosphatidylethanolamine (1-18:0, 2-16:1) [vacuolar membrane] <-> phosphatidylethanolamine (1-18:0, 2-16:1) [endoplasmic reticulum membrane]

1135. phosphatidylethanolamine (1-18:0, 2-16:1) transport, ER membrane-cell envelope
   phosphatidylethanolamine (1-18:0, 2-16:1) [endoplasmic reticulum membrane] -> phosphatidylethanolamine (1-18:0, 2-16:1) [cell envelope]
   Genes: DRS2

1136. phosphatidylethanolamine (1-18:0, 2-16:1) transport, ER membrane-cell envelope
   phosphatidylethanolamine (1-18:0, 2-16:1) [cell envelope] -> phosphatidylethanolamine (1-18:0, 2-16:1) [endoplasmic reticulum membrane]
   Genes: DRS2

1137. phosphatidylethanolamine (1-18:0, 2-16:1) [endoplasmic reticulum membrane] SLIME rxn
   phosphatidylethanolamine (1-18:0, 2-16:1) [endoplasmic reticulum membrane] -> 0.284483 C18:0 chain [cytoplasm] + 0.254413 C16:1 chain [cytoplasm] + 0.718008 phosphatidylethanolamine backbone [endoplasmic reticulum membrane]

1138. phosphatidylethanolamine (1-18:1, 2-16:1) transport, mitochondrial membrane-ER membrane
   phosphatidylethanolamine (1-18:1, 2-16:1) [mitochondrial membrane] <-> phosphatidylethanolamine (1-18:1, 2-16:1) [endoplasmic reticulum membrane]

1139. phosphatidylethanolamine (1-18:1, 2-16:1) transport, ER membrane-lipid particle
   phosphatidylethanolamine (1-18:1, 2-16:1) [endoplasmic reticulum membrane] <-> phosphatidylethanolamine (1-18:1, 2-16:1) [lipid particle]

1140. phosphatidylethanolamine (1-18:1, 2-16:1) transport, Golgi membrane-ER membrane
   phosphatidylethanolamine (1-18:1, 2-16:1) [endoplasmic reticulum membrane] -> phosphatidylethanolamine (1-18:1, 2-16:1) [Golgi membrane]
   Genes: DRS2

1141. phosphatidylethanolamine (1-18:1, 2-16:1) transport, Golgi membrane-ER membrane
   phosphatidylethanolamine (1-18:1, 2-16:1) [Golgi membrane] -> phosphatidylethanolamine (1-18:1, 2-16:1) [endoplasmic reticulum membrane]
   Genes: DRS2

1142. phosphatidylethanolamine (1-18:1, 2-16:1) transport, vacuolar membrane-ER membrane
   phosphatidylethanolamine (1-18:1, 2-16:1) [vacuolar membrane] <-> phosphatidylethanolamine (1-18:1, 2-16:1) [endoplasmic reticulum membrane]

1143. phosphatidylethanolamine (1-18:1, 2-16:1) transport, ER membrane-cell envelope
   phosphatidylethanolamine (1-18:1, 2-16:1) [endoplasmic reticulum membrane] -> phosphatidylethanolamine (1-18:1, 2-16:1) [cell envelope]
   Genes: DRS2

1144. phosphatidylethanolamine (1-18:1, 2-16:1) transport, ER membrane-cell envelope
   phosphatidylethanolamine (1-18:1, 2-16:1) [cell envelope] -> phosphatidylethanolamine (1-18:1, 2-16:1) [endoplasmic reticulum membrane]
   Genes: DRS2

1145. phosphatidylethanolamine (1-18:1, 2-16:1) [endoplasmic reticulum membrane] SLIME rxn
   phosphatidylethanolamine (1-18:1, 2-16:1) [endoplasmic reticulum membrane] -> 0.254413 C16:1 chain [cytoplasm] + 0.282467 C18:1 chain [cytoplasm] + 0.715992 phosphatidylethanolamine backbone [endoplasmic reticulum membrane]

1146. phosphatidylethanolamine (1-16:0, 2-18:1) transport, mitochondrial membrane-ER membrane
   phosphatidylethanolamine (1-16:0, 2-18:1) [mitochondrial membrane] <-> phosphatidylethanolamine (1-16:0, 2-18:1) [endoplasmic reticulum membrane]

1147. phosphatidylethanolamine (1-16:0, 2-18:1) transport, ER membrane-lipid particle
   phosphatidylethanolamine (1-16:0, 2-18:1) [endoplasmic reticulum membrane] <-> phosphatidylethanolamine (1-16:0, 2-18:1) [lipid particle]

1148. phosphatidylethanolamine (1-16:0, 2-18:1) transport, Golgi membrane-ER membrane
   phosphatidylethanolamine (1-16:0, 2-18:1) [endoplasmic reticulum membrane] -> phosphatidylethanolamine (1-16:0, 2-18:1) [Golgi membrane]
   Genes: DRS2

1149. phosphatidylethanolamine (1-16:0, 2-18:1) transport, Golgi membrane-ER membrane
   phosphatidylethanolamine (1-16:0, 2-18:1) [Golgi membrane] -> phosphatidylethanolamine (1-16:0, 2-18:1) [endoplasmic reticulum membrane]
   Genes: DRS2

1150. phosphatidylethanolamine (1-16:0, 2-18:1) transport, vacuolar membrane-ER membrane
   phosphatidylethanolamine (1-16:0, 2-18:1) [vacuolar membrane] <-> phosphatidylethanolamine (1-16:0, 2-18:1) [endoplasmic reticulum membrane]

1151. phosphatidylethanolamine (1-16:0, 2-18:1) transport, ER membrane-cell envelope
   phosphatidylethanolamine (1-16:0, 2-18:1) [endoplasmic reticulum membrane] -> phosphatidylethanolamine (1-16:0, 2-18:1) [cell envelope]
   Genes: DRS2

1152. phosphatidylethanolamine (1-16:0, 2-18:1) transport, ER membrane-cell envelope
   phosphatidylethanolamine (1-16:0, 2-18:1) [cell envelope] -> phosphatidylethanolamine (1-16:0, 2-18:1) [endoplasmic reticulum membrane]
   Genes: DRS2

1153. phosphatidylethanolamine (1-16:0, 2-18:1) [endoplasmic reticulum membrane] SLIME rxn
   phosphatidylethanolamine (1-16:0, 2-18:1) [endoplasmic reticulum membrane] -> 0.256429 C16:0 chain [cytoplasm] + 0.282467 C18:1 chain [cytoplasm] + 0.718008 phosphatidylethanolamine backbone [endoplasmic reticulum membrane]

1154. phosphatidylethanolamine (1-16:1, 2-18:1) transport, mitochondrial membrane-ER membrane
   phosphatidylethanolamine (1-16:1, 2-18:1) [mitochondrial membrane] <-> phosphatidylethanolamine (1-16:1, 2-18:1) [endoplasmic reticulum membrane]

1155. phosphatidylethanolamine (1-16:1, 2-18:1) transport, ER membrane-lipid particle
   phosphatidylethanolamine (1-16:1, 2-18:1) [endoplasmic reticulum membrane] <-> phosphatidylethanolamine (1-16:1, 2-18:1) [lipid particle]

1156. phosphatidylethanolamine (1-16:1, 2-18:1) transport, Golgi membrane-ER membrane
   phosphatidylethanolamine (1-16:1, 2-18:1) [endoplasmic reticulum membrane] -> phosphatidylethanolamine (1-16:1, 2-18:1) [Golgi membrane]
   Genes: DRS2

1157. phosphatidylethanolamine (1-16:1, 2-18:1) transport, Golgi membrane-ER membrane
   phosphatidylethanolamine (1-16:1, 2-18:1) [Golgi membrane] -> phosphatidylethanolamine (1-16:1, 2-18:1) [endoplasmic reticulum membrane]
   Genes: DRS2

1158. phosphatidylethanolamine (1-16:1, 2-18:1) transport, vacuolar membrane-ER membrane
   phosphatidylethanolamine (1-16:1, 2-18:1) [vacuolar membrane] <-> phosphatidylethanolamine (1-16:1, 2-18:1) [endoplasmic reticulum membrane]

1159. phosphatidylethanolamine (1-16:1, 2-18:1) transport, ER membrane-cell envelope
   phosphatidylethanolamine (1-16:1, 2-18:1) [endoplasmic reticulum membrane] -> phosphatidylethanolamine (1-16:1, 2-18:1) [cell envelope]
   Genes: DRS2

1160. phosphatidylethanolamine (1-16:1, 2-18:1) transport, ER membrane-cell envelope
   phosphatidylethanolamine (1-16:1, 2-18:1) [cell envelope] -> phosphatidylethanolamine (1-16:1, 2-18:1) [endoplasmic reticulum membrane]
   Genes: DRS2

1161. phosphatidylethanolamine (1-16:1, 2-18:1) [endoplasmic reticulum membrane] SLIME rxn
   phosphatidylethanolamine (1-16:1, 2-18:1) [endoplasmic reticulum membrane] -> 0.254413 C16:1 chain [cytoplasm] + 0.282467 C18:1 chain [cytoplasm] + 0.715992 phosphatidylethanolamine backbone [endoplasmic reticulum membrane]

1162. phosphatidylethanolamine (1-18:0, 2-18:1) transport, mitochondrial membrane-ER membrane
   phosphatidylethanolamine (1-18:0, 2-18:1) [mitochondrial membrane] <-> phosphatidylethanolamine (1-18:0, 2-18:1) [endoplasmic reticulum membrane]

1163. phosphatidylethanolamine (1-18:0, 2-18:1) transport, ER membrane-lipid particle
   phosphatidylethanolamine (1-18:0, 2-18:1) [endoplasmic reticulum membrane] <-> phosphatidylethanolamine (1-18:0, 2-18:1) [lipid particle]

1164. phosphatidylethanolamine (1-18:0, 2-18:1) transport, Golgi membrane-ER membrane
   phosphatidylethanolamine (1-18:0, 2-18:1) [endoplasmic reticulum membrane] -> phosphatidylethanolamine (1-18:0, 2-18:1) [Golgi membrane]
   Genes: DRS2

1165. phosphatidylethanolamine (1-18:0, 2-18:1) transport, Golgi membrane-ER membrane
   phosphatidylethanolamine (1-18:0, 2-18:1) [Golgi membrane] -> phosphatidylethanolamine (1-18:0, 2-18:1) [endoplasmic reticulum membrane]
   Genes: DRS2

1166. phosphatidylethanolamine (1-18:0, 2-18:1) transport, vacuolar membrane-ER membrane
   phosphatidylethanolamine (1-18:0, 2-18:1) [vacuolar membrane] <-> phosphatidylethanolamine (1-18:0, 2-18:1) [endoplasmic reticulum membrane]

1167. phosphatidylethanolamine (1-18:0, 2-18:1) transport, ER membrane-cell envelope
   phosphatidylethanolamine (1-18:0, 2-18:1) [endoplasmic reticulum membrane] -> phosphatidylethanolamine (1-18:0, 2-18:1) [cell envelope]
   Genes: DRS2

1168. phosphatidylethanolamine (1-18:0, 2-18:1) transport, ER membrane-cell envelope
   phosphatidylethanolamine (1-18:0, 2-18:1) [cell envelope] -> phosphatidylethanolamine (1-18:0, 2-18:1) [endoplasmic reticulum membrane]
   Genes: DRS2

1169. phosphatidylethanolamine (1-18:0, 2-18:1) [endoplasmic reticulum membrane] SLIME rxn
   phosphatidylethanolamine (1-18:0, 2-18:1) [endoplasmic reticulum membrane] -> 0.284483 C18:0 chain [cytoplasm] + 0.282467 C18:1 chain [cytoplasm] + 0.746062 phosphatidylethanolamine backbone [endoplasmic reticulum membrane]

1170. phosphatidylethanolamine (1-18:1, 2-18:1) transport, mitochondrial membrane-ER membrane
   phosphatidylethanolamine (1-18:1, 2-18:1) [mitochondrial membrane] <-> phosphatidylethanolamine (1-18:1, 2-18:1) [endoplasmic reticulum membrane]

1171. phosphatidylethanolamine (1-18:1, 2-18:1) transport, ER membrane-lipid particle
   phosphatidylethanolamine (1-18:1, 2-18:1) [endoplasmic reticulum membrane] <-> phosphatidylethanolamine (1-18:1, 2-18:1) [lipid particle]

1172. phosphatidylethanolamine (1-18:1, 2-18:1) transport, Golgi membrane-ER membrane
   phosphatidylethanolamine (1-18:1, 2-18:1) [endoplasmic reticulum membrane] -> phosphatidylethanolamine (1-18:1, 2-18:1) [Golgi membrane]
   Genes: DRS2

1173. phosphatidylethanolamine (1-18:1, 2-18:1) transport, Golgi membrane-ER membrane
   phosphatidylethanolamine (1-18:1, 2-18:1) [Golgi membrane] -> phosphatidylethanolamine (1-18:1, 2-18:1) [endoplasmic reticulum membrane]
   Genes: DRS2

1174. phosphatidylethanolamine (1-18:1, 2-18:1) transport, vacuolar membrane-ER membrane
   phosphatidylethanolamine (1-18:1, 2-18:1) [vacuolar membrane] <-> phosphatidylethanolamine (1-18:1, 2-18:1) [endoplasmic reticulum membrane]

1175. phosphatidylethanolamine (1-18:1, 2-18:1) transport, ER membrane-cell envelope
   phosphatidylethanolamine (1-18:1, 2-18:1) [endoplasmic reticulum membrane] -> phosphatidylethanolamine (1-18:1, 2-18:1) [cell envelope]
   Genes: DRS2

1176. phosphatidylethanolamine (1-18:1, 2-18:1) transport, ER membrane-cell envelope
   phosphatidylethanolamine (1-18:1, 2-18:1) [cell envelope] -> phosphatidylethanolamine (1-18:1, 2-18:1) [endoplasmic reticulum membrane]
   Genes: DRS2

1177. phosphatidylethanolamine (1-18:1, 2-18:1) [endoplasmic reticulum membrane] SLIME rxn
   phosphatidylethanolamine (1-18:1, 2-18:1) [endoplasmic reticulum membrane] -> 0.564934 C18:1 chain [cytoplasm] + 0.744046 phosphatidylethanolamine backbone [endoplasmic reticulum membrane]

1178. phosphatidylcholine (1-16:0, 2-16:1) transport, ER membrane-mitochondrial membrane
   phosphatidylcholine (1-16:0, 2-16:1) [endoplasmic reticulum membrane] <-> phosphatidylcholine (1-16:0, 2-16:1) [mitochondrial membrane]

1179. phosphatidylcholine (1-16:1, 2-16:1) transport, ER membrane-mitochondrial membrane
   phosphatidylcholine (1-16:1, 2-16:1) [endoplasmic reticulum membrane] <-> phosphatidylcholine (1-16:1, 2-16:1) [mitochondrial membrane]

1180. phosphatidylcholine (1-18:0, 2-16:1) transport, ER membrane-mitochondrial membrane
   phosphatidylcholine (1-18:0, 2-16:1) [endoplasmic reticulum membrane] <-> phosphatidylcholine (1-18:0, 2-16:1) [mitochondrial membrane]

1181. phosphatidylcholine (1-18:1, 2-16:1) transport, ER membrane-mitochondrial membrane
   phosphatidylcholine (1-18:1, 2-16:1) [endoplasmic reticulum membrane] <-> phosphatidylcholine (1-18:1, 2-16:1) [mitochondrial membrane]

1182. phosphatidylcholine (1-16:0, 2-18:1) transport, ER membrane-mitochondrial membrane
   phosphatidylcholine (1-16:0, 2-18:1) [endoplasmic reticulum membrane] <-> phosphatidylcholine (1-16:0, 2-18:1) [mitochondrial membrane]

1183. phosphatidylcholine (1-16:1, 2-18:1) transport, ER membrane-mitochondrial membrane
   phosphatidylcholine (1-16:1, 2-18:1) [endoplasmic reticulum membrane] <-> phosphatidylcholine (1-16:1, 2-18:1) [mitochondrial membrane]

1184. phosphatidylcholine (1-18:0, 2-18:1) transport, ER membrane-mitochondrial membrane
   phosphatidylcholine (1-18:0, 2-18:1) [endoplasmic reticulum membrane] <-> phosphatidylcholine (1-18:0, 2-18:1) [mitochondrial membrane]

1185. phosphatidylcholine (1-18:1, 2-18:1) transport, ER membrane-mitochondrial membrane
   phosphatidylcholine (1-18:1, 2-18:1) [endoplasmic reticulum membrane] <-> phosphatidylcholine (1-18:1, 2-18:1) [mitochondrial membrane]

1186. 1-phosphatidyl-1D-myo-inositol 3-phosphate (1-16:0, 2-16:1) transport, vacuolar membrane-ER membrane
   1-phosphatidyl-1D-myo-inositol 3-phosphate (1-16:0, 2-16:1) [vacuolar membrane] <-> 1-phosphatidyl-1D-myo-inositol 3-phosphate (1-16:0, 2-16:1) [endoplasmic reticulum membrane]

1187. 1-phosphatidyl-1D-myo-inositol 3-phosphate (1-16:1, 2-16:1) transport, vacuolar membrane-ER membrane
   1-phosphatidyl-1D-myo-inositol 3-phosphate (1-16:1, 2-16:1) [vacuolar membrane] <-> 1-phosphatidyl-1D-myo-inositol 3-phosphate (1-16:1, 2-16:1) [endoplasmic reticulum membrane]

1188. 1-phosphatidyl-1D-myo-inositol 3-phosphate (1-18:0, 2-16:1) transport, vacuolar membrane-ER membrane
   1-phosphatidyl-1D-myo-inositol 3-phosphate (1-18:0, 2-16:1) [vacuolar membrane] <-> 1-phosphatidyl-1D-myo-inositol 3-phosphate (1-18:0, 2-16:1) [endoplasmic reticulum membrane]

1189. 1-phosphatidyl-1D-myo-inositol 3-phosphate (1-18:1, 2-16:1) transport, vacuolar membrane-ER membrane
   1-phosphatidyl-1D-myo-inositol 3-phosphate (1-18:1, 2-16:1) [vacuolar membrane] <-> 1-phosphatidyl-1D-myo-inositol 3-phosphate (1-18:1, 2-16:1) [endoplasmic reticulum membrane]

1190. 1-phosphatidyl-1D-myo-inositol 3-phosphate (1-16:0, 2-18:1) transport, vacuolar membrane-ER membrane
   1-phosphatidyl-1D-myo-inositol 3-phosphate (1-16:0, 2-18:1) [vacuolar membrane] <-> 1-phosphatidyl-1D-myo-inositol 3-phosphate (1-16:0, 2-18:1) [endoplasmic reticulum membrane]

1191. 1-phosphatidyl-1D-myo-inositol 3-phosphate (1-16:1, 2-18:1) transport, vacuolar membrane-ER membrane
   1-phosphatidyl-1D-myo-inositol 3-phosphate (1-16:1, 2-18:1) [vacuolar membrane] <-> 1-phosphatidyl-1D-myo-inositol 3-phosphate (1-16:1, 2-18:1) [endoplasmic reticulum membrane]

1192. 1-phosphatidyl-1D-myo-inositol 3-phosphate (1-18:0, 2-18:1) transport, vacuolar membrane-ER membrane
   1-phosphatidyl-1D-myo-inositol 3-phosphate (1-18:0, 2-18:1) [vacuolar membrane] <-> 1-phosphatidyl-1D-myo-inositol 3-phosphate (1-18:0, 2-18:1) [endoplasmic reticulum membrane]

1193. 1-phosphatidyl-1D-myo-inositol 3-phosphate (1-18:1, 2-18:1) transport, vacuolar membrane-ER membrane
   1-phosphatidyl-1D-myo-inositol 3-phosphate (1-18:1, 2-18:1) [vacuolar membrane] <-> 1-phosphatidyl-1D-myo-inositol 3-phosphate (1-18:1, 2-18:1) [endoplasmic reticulum membrane]

1194. phosphatidylcholine (1-16:0, 2-16:1) transport, ER membrane-cell envelope
   phosphatidylcholine (1-16:0, 2-16:1) [endoplasmic reticulum membrane] <-> phosphatidylcholine (1-16:0, 2-16:1) [cell envelope]

1195. phosphatidylcholine (1-16:1, 2-16:1) transport, ER membrane-cell envelope
   phosphatidylcholine (1-16:1, 2-16:1) [endoplasmic reticulum membrane] <-> phosphatidylcholine (1-16:1, 2-16:1) [cell envelope]

1196. phosphatidylcholine (1-18:0, 2-16:1) transport, ER membrane-cell envelope
   phosphatidylcholine (1-18:0, 2-16:1) [endoplasmic reticulum membrane] <-> phosphatidylcholine (1-18:0, 2-16:1) [cell envelope]

1197. phosphatidylcholine (1-18:1, 2-16:1) transport, ER membrane-cell envelope
   phosphatidylcholine (1-18:1, 2-16:1) [endoplasmic reticulum membrane] <-> phosphatidylcholine (1-18:1, 2-16:1) [cell envelope]

1198. phosphatidylcholine (1-16:0, 2-18:1) transport, ER membrane-cell envelope
   phosphatidylcholine (1-16:0, 2-18:1) [endoplasmic reticulum membrane] <-> phosphatidylcholine (1-16:0, 2-18:1) [cell envelope]

1199. phosphatidylcholine (1-16:1, 2-18:1) transport, ER membrane-cell envelope
   phosphatidylcholine (1-16:1, 2-18:1) [endoplasmic reticulum membrane] <-> phosphatidylcholine (1-16:1, 2-18:1) [cell envelope]

1200. phosphatidylcholine (1-18:0, 2-18:1) transport, ER membrane-cell envelope
   phosphatidylcholine (1-18:0, 2-18:1) [endoplasmic reticulum membrane] <-> phosphatidylcholine (1-18:0, 2-18:1) [cell envelope]

1201. phosphatidylcholine (1-18:1, 2-18:1) transport, ER membrane-cell envelope
   phosphatidylcholine (1-18:1, 2-18:1) [endoplasmic reticulum membrane] <-> phosphatidylcholine (1-18:1, 2-18:1) [cell envelope]

1202. lignoceric acid transport, cell envelope-ER membrane
   lignoceric acid [cell envelope] <-> lignoceric acid [endoplasmic reticulum membrane]

1203. lignoceric acid transport, ER membrane-lipid particle
   lignoceric acid [endoplasmic reticulum membrane] <-> lignoceric acid [lipid particle]

1204. lignoceric acid transport, ER membrane-ER
   lignoceric acid [endoplasmic reticulum membrane] <-> lignoceric acid [endoplasmic reticulum]

1205. cerotic acid transport, cell envelope-ER membrane
   cerotic acid [cell envelope] <-> cerotic acid [endoplasmic reticulum membrane]

1206. cerotic acid transport, ER membrane-lipid particle
   cerotic acid [endoplasmic reticulum membrane] <-> cerotic acid [lipid particle]

1207. cerotic acid transport, ER membrane-ER
   cerotic acid [endoplasmic reticulum membrane] <-> cerotic acid [endoplasmic reticulum]

1208. phosphatidate (1-16:0, 2-16:1) transport, cell envelope-ER membrane
   phosphatidate (1-16:0, 2-16:1) [cell envelope] <-> phosphatidate (1-16:0, 2-16:1) [endoplasmic reticulum membrane]

1209. phosphatidate (1-16:0, 2-16:1) transport, ER membrane-mitochondrial membrane
   phosphatidate (1-16:0, 2-16:1) [endoplasmic reticulum membrane] <-> phosphatidate (1-16:0, 2-16:1) [mitochondrial membrane]

1210. phosphatidate (1-16:0, 2-16:1) transport, ER membrane-Golgi membrane
   phosphatidate (1-16:0, 2-16:1) [endoplasmic reticulum membrane] <-> phosphatidate (1-16:0, 2-16:1) [Golgi membrane]

1211. phosphatidate (1-16:0, 2-16:1) transport, ER membrane-vacuolar membrane
   phosphatidate (1-16:0, 2-16:1) [endoplasmic reticulum membrane] <-> phosphatidate (1-16:0, 2-16:1) [vacuolar membrane]

1212. phosphatidate (1-16:0, 2-16:1) [endoplasmic reticulum membrane] SLIME rxn
   phosphatidate (1-16:0, 2-16:1) [endoplasmic reticulum membrane] -> 0.256429 C16:0 chain [cytoplasm] + 0.254413 C16:1 chain [cytoplasm] + 0.64487 phosphatidate backbone [endoplasmic reticulum membrane]

1213. phosphatidate (1-16:1, 2-16:1) transport, cell envelope-ER membrane
   phosphatidate (1-16:1, 2-16:1) [cell envelope] <-> phosphatidate (1-16:1, 2-16:1) [endoplasmic reticulum membrane]

1214. phosphatidate (1-16:1, 2-16:1) transport, ER membrane-mitochondrial membrane
   phosphatidate (1-16:1, 2-16:1) [endoplasmic reticulum membrane] <-> phosphatidate (1-16:1, 2-16:1) [mitochondrial membrane]

1215. phosphatidate (1-16:1, 2-16:1) transport, ER membrane-Golgi membrane
   phosphatidate (1-16:1, 2-16:1) [endoplasmic reticulum membrane] <-> phosphatidate (1-16:1, 2-16:1) [Golgi membrane]

1216. phosphatidate (1-16:1, 2-16:1) transport, ER membrane-vacuolar membrane
   phosphatidate (1-16:1, 2-16:1) [endoplasmic reticulum membrane] <-> phosphatidate (1-16:1, 2-16:1) [vacuolar membrane]

1217. phosphatidate (1-16:1, 2-16:1) [endoplasmic reticulum membrane] SLIME rxn
   phosphatidate (1-16:1, 2-16:1) [endoplasmic reticulum membrane] -> 0.508826 C16:1 chain [cytoplasm] + 0.64487 phosphatidate backbone [endoplasmic reticulum membrane]

1218. phosphatidate (1-18:0, 2-16:1) transport, cell envelope-ER membrane
   phosphatidate (1-18:0, 2-16:1) [cell envelope] <-> phosphatidate (1-18:0, 2-16:1) [endoplasmic reticulum membrane]

1219. phosphatidate (1-18:0, 2-16:1) transport, ER membrane-mitochondrial membrane
   phosphatidate (1-18:0, 2-16:1) [endoplasmic reticulum membrane] <-> phosphatidate (1-18:0, 2-16:1) [mitochondrial membrane]

1220. phosphatidate (1-18:0, 2-16:1) transport, ER membrane-Golgi membrane
   phosphatidate (1-18:0, 2-16:1) [endoplasmic reticulum membrane] <-> phosphatidate (1-18:0, 2-16:1) [Golgi membrane]

1221. phosphatidate (1-18:0, 2-16:1) transport, ER membrane-vacuolar membrane
   phosphatidate (1-18:0, 2-16:1) [endoplasmic reticulum membrane] <-> phosphatidate (1-18:0, 2-16:1) [vacuolar membrane]

1222. phosphatidate (1-18:0, 2-16:1) [endoplasmic reticulum membrane] SLIME rxn
   phosphatidate (1-18:0, 2-16:1) [endoplasmic reticulum membrane] -> 0.284483 C18:0 chain [cytoplasm] + 0.254413 C16:1 chain [cytoplasm] + 0.67494 phosphatidate backbone [endoplasmic reticulum membrane]

1223. phosphatidate (1-18:1, 2-16:1) transport, cell envelope-ER membrane
   phosphatidate (1-18:1, 2-16:1) [cell envelope] <-> phosphatidate (1-18:1, 2-16:1) [endoplasmic reticulum membrane]

1224. phosphatidate (1-18:1, 2-16:1) transport, ER membrane-mitochondrial membrane
   phosphatidate (1-18:1, 2-16:1) [endoplasmic reticulum membrane] <-> phosphatidate (1-18:1, 2-16:1) [mitochondrial membrane]

1225. phosphatidate (1-18:1, 2-16:1) transport, ER membrane-Golgi membrane
   phosphatidate (1-18:1, 2-16:1) [endoplasmic reticulum membrane] <-> phosphatidate (1-18:1, 2-16:1) [Golgi membrane]

1226. phosphatidate (1-18:1, 2-16:1) transport, ER membrane-vacuolar membrane
   phosphatidate (1-18:1, 2-16:1) [endoplasmic reticulum membrane] <-> phosphatidate (1-18:1, 2-16:1) [vacuolar membrane]

1227. phosphatidate (1-18:1, 2-16:1) [endoplasmic reticulum membrane] SLIME rxn
   phosphatidate (1-18:1, 2-16:1) [endoplasmic reticulum membrane] -> 0.254413 C16:1 chain [cytoplasm] + 0.282467 C18:1 chain [cytoplasm] + 0.672924 phosphatidate backbone [endoplasmic reticulum membrane]

1228. 1-phosphatidyl-1D-myo-inositol 4-phosphate (1-16:0, 2-16:1) transport, cell envelope-ER membrane
   1-phosphatidyl-1D-myo-inositol 4-phosphate (1-16:0, 2-16:1) [cell envelope] <-> 1-phosphatidyl-1D-myo-inositol 4-phosphate (1-16:0, 2-16:1) [endoplasmic reticulum membrane]

1229. 1-phosphatidyl-1D-myo-inositol 4-phosphate (1-16:1, 2-16:1) transport, cell envelope-ER membrane
   1-phosphatidyl-1D-myo-inositol 4-phosphate (1-16:1, 2-16:1) [cell envelope] <-> 1-phosphatidyl-1D-myo-inositol 4-phosphate (1-16:1, 2-16:1) [endoplasmic reticulum membrane]

1230. 1-phosphatidyl-1D-myo-inositol 4-phosphate (1-18:0, 2-16:1) transport, cell envelope-ER membrane
   1-phosphatidyl-1D-myo-inositol 4-phosphate (1-18:0, 2-16:1) [cell envelope] <-> 1-phosphatidyl-1D-myo-inositol 4-phosphate (1-18:0, 2-16:1) [endoplasmic reticulum membrane]

1231. 1-phosphatidyl-1D-myo-inositol 4-phosphate (1-18:1, 2-16:1) transport, cell envelope-ER membrane
   1-phosphatidyl-1D-myo-inositol 4-phosphate (1-18:1, 2-16:1) [cell envelope] <-> 1-phosphatidyl-1D-myo-inositol 4-phosphate (1-18:1, 2-16:1) [endoplasmic reticulum membrane]

1232. 1-phosphatidyl-1D-myo-inositol 4-phosphate (1-16:0, 2-18:1) transport, cell envelope-ER membrane
   1-phosphatidyl-1D-myo-inositol 4-phosphate (1-16:0, 2-18:1) [cell envelope] <-> 1-phosphatidyl-1D-myo-inositol 4-phosphate (1-16:0, 2-18:1) [endoplasmic reticulum membrane]

1233. 1-phosphatidyl-1D-myo-inositol 4-phosphate (1-16:1, 2-18:1) transport, cell envelope-ER membrane
   1-phosphatidyl-1D-myo-inositol 4-phosphate (1-16:1, 2-18:1) [cell envelope] <-> 1-phosphatidyl-1D-myo-inositol 4-phosphate (1-16:1, 2-18:1) [endoplasmic reticulum membrane]

1234. 1-phosphatidyl-1D-myo-inositol 4-phosphate (1-18:0, 2-18:1) transport, cell envelope-ER membrane
   1-phosphatidyl-1D-myo-inositol 4-phosphate (1-18:0, 2-18:1) [cell envelope] <-> 1-phosphatidyl-1D-myo-inositol 4-phosphate (1-18:0, 2-18:1) [endoplasmic reticulum membrane]

1235. 1-phosphatidyl-1D-myo-inositol 4-phosphate (1-18:1, 2-18:1) transport, cell envelope-ER membrane
   1-phosphatidyl-1D-myo-inositol 4-phosphate (1-18:1, 2-18:1) [cell envelope] <-> 1-phosphatidyl-1D-myo-inositol 4-phosphate (1-18:1, 2-18:1) [endoplasmic reticulum membrane]

1236. 1-phosphatidyl-1D-myo-inositol 4,5-bisphosphate (1-16:0, 2-16:1) transport, cell envelope-ER membrane
   1-phosphatidyl-1D-myo-inositol 4,5-bisphosphate (1-16:0, 2-16:1) [cell envelope] <-> 1-phosphatidyl-1D-myo-inositol 4,5-bisphosphate (1-16:0, 2-16:1) [endoplasmic reticulum membrane]

1237. 1-phosphatidyl-1D-myo-inositol 4,5-bisphosphate (1-16:1, 2-16:1) transport, cell envelope-ER membrane
   1-phosphatidyl-1D-myo-inositol 4,5-bisphosphate (1-16:1, 2-16:1) [cell envelope] <-> 1-phosphatidyl-1D-myo-inositol 4,5-bisphosphate (1-16:1, 2-16:1) [endoplasmic reticulum membrane]

1238. 1-phosphatidyl-1D-myo-inositol 4,5-bisphosphate (1-18:0, 2-16:1) transport, cell envelope-ER membrane
   1-phosphatidyl-1D-myo-inositol 4,5-bisphosphate (1-18:0, 2-16:1) [cell envelope] <-> 1-phosphatidyl-1D-myo-inositol 4,5-bisphosphate (1-18:0, 2-16:1) [endoplasmic reticulum membrane]

1239. 1-phosphatidyl-1D-myo-inositol 4,5-bisphosphate (1-18:1, 2-16:1) transport, cell envelope-ER membrane
   1-phosphatidyl-1D-myo-inositol 4,5-bisphosphate (1-18:1, 2-16:1) [cell envelope] <-> 1-phosphatidyl-1D-myo-inositol 4,5-bisphosphate (1-18:1, 2-16:1) [endoplasmic reticulum membrane]

1240. 1-phosphatidyl-1D-myo-inositol 4,5-bisphosphate (1-16:0, 2-18:1) transport, cell envelope-ER membrane
   1-phosphatidyl-1D-myo-inositol 4,5-bisphosphate (1-16:0, 2-18:1) [cell envelope] <-> 1-phosphatidyl-1D-myo-inositol 4,5-bisphosphate (1-16:0, 2-18:1) [endoplasmic reticulum membrane]

1241. 1-phosphatidyl-1D-myo-inositol 4,5-bisphosphate (1-16:1, 2-18:1) transport, cell envelope-ER membrane
   1-phosphatidyl-1D-myo-inositol 4,5-bisphosphate (1-16:1, 2-18:1) [cell envelope] <-> 1-phosphatidyl-1D-myo-inositol 4,5-bisphosphate (1-16:1, 2-18:1) [endoplasmic reticulum membrane]

1242. 1-phosphatidyl-1D-myo-inositol 4,5-bisphosphate (1-18:0, 2-18:1) transport, cell envelope-ER membrane
   1-phosphatidyl-1D-myo-inositol 4,5-bisphosphate (1-18:0, 2-18:1) [cell envelope] <-> 1-phosphatidyl-1D-myo-inositol 4,5-bisphosphate (1-18:0, 2-18:1) [endoplasmic reticulum membrane]

1243. 1-phosphatidyl-1D-myo-inositol 4,5-bisphosphate (1-18:1, 2-18:1) transport, cell envelope-ER membrane
   1-phosphatidyl-1D-myo-inositol 4,5-bisphosphate (1-18:1, 2-18:1) [cell envelope] <-> 1-phosphatidyl-1D-myo-inositol 4,5-bisphosphate (1-18:1, 2-18:1) [endoplasmic reticulum membrane]

1244. zymosteryl palmitoleate transport, ER membrane-cell envelope
   zymosteryl palmitoleate [endoplasmic reticulum membrane] <-> zymosteryl palmitoleate [cell envelope]

1245. zymosteryl oleate transport, ER membrane-cell envelope
   zymosteryl oleate [endoplasmic reticulum membrane] <-> zymosteryl oleate [cell envelope]

1246. phosphate transport, ER-ER membrane
   phosphate [endoplasmic reticulum] -> phosphate [endoplasmic reticulum membrane]

1247. 1-phosphatidyl-1D-myo-inositol 3-phosphate (1-16:0, 2-16:1) transport, vacuolar membrane-Golgi membrane
   1-phosphatidyl-1D-myo-inositol 3-phosphate (1-16:0, 2-16:1) [vacuolar membrane] <-> 1-phosphatidyl-1D-myo-inositol 3-phosphate (1-16:0, 2-16:1) [Golgi membrane]

1248. 1-phosphatidyl-1D-myo-inositol 3-phosphate (1-16:1, 2-16:1) transport, vacuolar membrane-Golgi membrane
   1-phosphatidyl-1D-myo-inositol 3-phosphate (1-16:1, 2-16:1) [vacuolar membrane] <-> 1-phosphatidyl-1D-myo-inositol 3-phosphate (1-16:1, 2-16:1) [Golgi membrane]

1249. 1-phosphatidyl-1D-myo-inositol 3-phosphate (1-18:0, 2-16:1) transport, vacuolar membrane-Golgi membrane
   1-phosphatidyl-1D-myo-inositol 3-phosphate (1-18:0, 2-16:1) [vacuolar membrane] <-> 1-phosphatidyl-1D-myo-inositol 3-phosphate (1-18:0, 2-16:1) [Golgi membrane]

1250. 1-phosphatidyl-1D-myo-inositol 3-phosphate (1-18:1, 2-16:1) transport, vacuolar membrane-Golgi membrane
   1-phosphatidyl-1D-myo-inositol 3-phosphate (1-18:1, 2-16:1) [vacuolar membrane] <-> 1-phosphatidyl-1D-myo-inositol 3-phosphate (1-18:1, 2-16:1) [Golgi membrane]

1251. 1-phosphatidyl-1D-myo-inositol 3-phosphate (1-16:0, 2-18:1) transport, vacuolar membrane-Golgi membrane
   1-phosphatidyl-1D-myo-inositol 3-phosphate (1-16:0, 2-18:1) [vacuolar membrane] <-> 1-phosphatidyl-1D-myo-inositol 3-phosphate (1-16:0, 2-18:1) [Golgi membrane]

1252. 1-phosphatidyl-1D-myo-inositol 3-phosphate (1-16:1, 2-18:1) transport, vacuolar membrane-Golgi membrane
   1-phosphatidyl-1D-myo-inositol 3-phosphate (1-16:1, 2-18:1) [vacuolar membrane] <-> 1-phosphatidyl-1D-myo-inositol 3-phosphate (1-16:1, 2-18:1) [Golgi membrane]

1253. 1-phosphatidyl-1D-myo-inositol 3-phosphate (1-18:0, 2-18:1) transport, vacuolar membrane-Golgi membrane
   1-phosphatidyl-1D-myo-inositol 3-phosphate (1-18:0, 2-18:1) [vacuolar membrane] <-> 1-phosphatidyl-1D-myo-inositol 3-phosphate (1-18:0, 2-18:1) [Golgi membrane]

1254. 1-phosphatidyl-1D-myo-inositol 3-phosphate (1-18:1, 2-18:1) transport, vacuolar membrane-Golgi membrane
   1-phosphatidyl-1D-myo-inositol 3-phosphate (1-18:1, 2-18:1) [vacuolar membrane] <-> 1-phosphatidyl-1D-myo-inositol 3-phosphate (1-18:1, 2-18:1) [Golgi membrane]

1255. 1-phosphatidyl-1D-myo-inositol 3,5-bisphosphate (1-16:0, 2-16:1) transport, vacuolar membrane-cell envelope
   1-phosphatidyl-1D-myo-inositol 3,5-bisphosphate (1-16:0, 2-16:1) [vacuolar membrane] <-> 1-phosphatidyl-1D-myo-inositol 3,5-bisphosphate (1-16:0, 2-16:1) [cell envelope]

1256. 1-phosphatidyl-1D-myo-inositol 3,5-bisphosphate (1-16:1, 2-16:1) transport, vacuolar membrane-cell envelope
   1-phosphatidyl-1D-myo-inositol 3,5-bisphosphate (1-16:1, 2-16:1) [vacuolar membrane] <-> 1-phosphatidyl-1D-myo-inositol 3,5-bisphosphate (1-16:1, 2-16:1) [cell envelope]

1257. 1-phosphatidyl-1D-myo-inositol 3,5-bisphosphate (1-18:0, 2-16:1) transport, vacuolar membrane-cell envelope
   1-phosphatidyl-1D-myo-inositol 3,5-bisphosphate (1-18:0, 2-16:1) [vacuolar membrane] <-> 1-phosphatidyl-1D-myo-inositol 3,5-bisphosphate (1-18:0, 2-16:1) [cell envelope]

1258. 1-phosphatidyl-1D-myo-inositol 3,5-bisphosphate (1-18:1, 2-16:1) transport, vacuolar membrane-cell envelope
   1-phosphatidyl-1D-myo-inositol 3,5-bisphosphate (1-18:1, 2-16:1) [vacuolar membrane] <-> 1-phosphatidyl-1D-myo-inositol 3,5-bisphosphate (1-18:1, 2-16:1) [cell envelope]

1259. 1-phosphatidyl-1D-myo-inositol 3,5-bisphosphate (1-16:0, 2-18:1) transport, vacuolar membrane-cell envelope
   1-phosphatidyl-1D-myo-inositol 3,5-bisphosphate (1-16:0, 2-18:1) [vacuolar membrane] <-> 1-phosphatidyl-1D-myo-inositol 3,5-bisphosphate (1-16:0, 2-18:1) [cell envelope]

1260. 1-phosphatidyl-1D-myo-inositol 3,5-bisphosphate (1-16:1, 2-18:1) transport, vacuolar membrane-cell envelope
   1-phosphatidyl-1D-myo-inositol 3,5-bisphosphate (1-16:1, 2-18:1) [vacuolar membrane] <-> 1-phosphatidyl-1D-myo-inositol 3,5-bisphosphate (1-16:1, 2-18:1) [cell envelope]

1261. 1-phosphatidyl-1D-myo-inositol 3,5-bisphosphate (1-18:0, 2-18:1) transport, vacuolar membrane-cell envelope
   1-phosphatidyl-1D-myo-inositol 3,5-bisphosphate (1-18:0, 2-18:1) [vacuolar membrane] <-> 1-phosphatidyl-1D-myo-inositol 3,5-bisphosphate (1-18:0, 2-18:1) [cell envelope]

1262. 1-phosphatidyl-1D-myo-inositol 3,5-bisphosphate (1-18:1, 2-18:1) transport, vacuolar membrane-cell envelope
   1-phosphatidyl-1D-myo-inositol 3,5-bisphosphate (1-18:1, 2-18:1) [vacuolar membrane] <-> 1-phosphatidyl-1D-myo-inositol 3,5-bisphosphate (1-18:1, 2-18:1) [cell envelope]

1263. H+ transport, mitochondrion-mitochondrial membrane
   H+ [mitochondrion] <-> H+ [mitochondrial membrane]

1264. CMP transport, mitochondrion-mitochondrial membrane
   CMP [mitochondrion] -> CMP [mitochondrial membrane]
   Genes: RIM2

1265. CMP transport, mitochondrion-mitochondrial membrane
   CMP [mitochondrial membrane] -> CMP [mitochondrion]
   Genes: RIM2

1266. phosphate transport, mitochondrion-mitochondrial membrane
   phosphate [mitochondrion] -> phosphate [mitochondrial membrane]
   Genes: PIC2